Phosphatidylcholine Biosynthesis PC(20:3(5Z,8Z,11Z)/22:2(13Z,16Z)) (SMP0014672, PW015543)

Organism: Homo sapiens
Category: Metabolite Pathway / Metabolic

Reactions and transport
1. PS(20:3(5Z,8Z,11Z)/22:2(13Z,16Z)) => PE(20:3(5Z,8Z,11Z)/22:2(13Z,16Z)) + Carbon dioxide; enzyme: Phosphatidylserine decarboxylase proenzyme (PISD)
2. PE(20:3(5Z,8Z,11Z)/22:2(13Z,16Z)) + S-Adenosylmethionine => S-Adenosylhomocysteine + PE-NMe(20:3(5Z,8Z,11Z)/22:2(13Z,16Z)); enzyme: Phosphatidylethanolamine N-methyltransferase (PEMT)
3. PE-NMe(20:3(5Z,8Z,11Z)/22:2(13Z,16Z)) + S-Adenosylmethionine => S-Adenosylhomocysteine + PE-NMe2(20:3(5Z,8Z,11Z)/22:2(13Z,16Z)); enzyme: Phosphatidylethanolamine N-methyltransferase (PEMT); EC 2.1.1.71
4. PE-NMe2(20:3(5Z,8Z,11Z)/22:2(13Z,16Z)) + S-Adenosylmethionine => S-Adenosylhomocysteine + PC(20:3(5Z,8Z,11Z)/22:2(13Z,16Z)); enzyme: Phosphatidylethanolamine N-methyltransferase (PEMT); EC 2.1.1.71
5. Ethanolamine + Adenosine triphosphate => Adenosine diphosphate + Hydrogen Ion + O-Phosphoethanolamine; enzyme: Choline kinase alpha (CHKA); EC 2.7.1.82
6. Cytidine triphosphate + O-Phosphoethanolamine => CDP-Ethanolamine + Pyrophosphate; enzyme: Ethanolamine-phosphate cytidylyltransferase (PCYT2); EC 2.7.7.14
7. CDP-Ethanolamine + DG(20:3(5Z,8Z,11Z)/22:2(13Z,16Z)/0:0) => Cytidine monophosphate + PE(20:3(5Z,8Z,11Z)/22:2(13Z,16Z)); enzyme: Choline/ethanolaminephosphotransferase 1 (CEPT1)
8. Choline + Adenosine triphosphate => Adenosine diphosphate + Phosphorylcholine; enzyme: Choline kinase alpha (CHKA)
9. Cytidine triphosphate + Phosphorylcholine => CDP-Choline + Pyrophosphate; enzyme: Choline-phosphate cytidylyltransferase A (PCYT1A); EC 2.7.7.15
10. DG(20:3(5Z,8Z,11Z)/22:2(13Z,16Z)/0:0) + CDP-Choline => Cytidine monophosphate + Hydrogen Ion + PC(20:3(5Z,8Z,11Z)/22:2(13Z,16Z)); enzyme: Choline/ethanolaminephosphotransferase 1 (CEPT1)

Proteins
Phosphatidylethanolamine N-methyltransferase (PEMT, Q9UBM1); Phosphatidylserine decarboxylase proenzyme (PISD, Q9UG56); Ethanolamine-phosphate cytidylyltransferase (PCYT2, Q99447); Choline/ethanolaminephosphotransferase 1 (CEPT1, Q9Y6K0); Choline kinase alpha (CHKA, P35790); Choline-phosphate cytidylyltransferase A (PCYT1A, P49585)

Metabolites
Adenosine diphosphate; Adenosine triphosphate; CDP-Choline; CDP-Ethanolamine; Carbon dioxide; Choline; Cytidine monophosphate; Cytidine triphosphate; DG(20:3(5Z,8Z,11Z)/22:2(13Z,16Z)/0:0); Ethanolamine; Hydrogen Ion; O-Phosphoethanolamine; PC(20:3(5Z,8Z,11Z)/22:2(13Z,16Z)); PE(20:3(5Z,8Z,11Z)/22:2(13Z,16Z)); PE-NMe(20:3(5Z,8Z,11Z)/22:2(13Z,16Z)); PE-NMe2(20:3(5Z,8Z,11Z)/22:2(13Z,16Z)); PS(20:3(5Z,8Z,11Z)/22:2(13Z,16Z)); Phosphorylcholine; Pyrophosphate; S-Adenosylhomocysteine; S-Adenosylmethionine

Summary
Phosphatidylcholines (PC) are a class of phospholipids that incorporate a phosphocholine headgroup into a diacylglycerol backbone. They are the most abundant phospholipid in eukaryotic cell membranes and has both structural and signalling roles. In eukaryotes, there exist two phosphatidylcholine biosynthesis pathways: the Kennedy pathway and the methylation pathway. The Kennedy pathway begins with the direct phosphorylation of free choline into phosphocholine followed by conversion into CDP-choline and subsequently phosphatidylcholine. It is the major synthesis route in animals. The methylation pathway involves the 3 successive methylations of phosphatidylethanolamine to form phosphatidylcholine. The first reaction of the Kennedy pathway involves the cytosol-localized enzyme choline/ethanolamine kinase catalyzing the conversion of choline into phosphocholine. Second, choline-phosphate cytidylyltransferase, localized to the endoplasmic reticulum membrane, catalyzes the conversion of phosphocholine to CDP-choline. Last, choline/ethanolaminephosphotransferase catalyzes phosphatidylcholine biosynthesis from CDP-choline. It requires either magnesium or manganese ions as cofactors. A parallel Kennedy pathway forms phosphatidylethanolamine from ethanolamine - the only difference being a different enzyme, ethanolamine-phosphate cytidylyltransferase, catalyzing the second step. Phosphatidylethanolamine is also synthesized from phosphatidylserine in the mitochondrial membrane by phosphatidylserine decarboxylase. Phosphatidylethanolamine funnels into the methylation pathway in which phosphatidylethanolamine N-methyltransferase (PEMT) then catalyzes three sequential N-methylation steps to convert phosphatidylethanolamine to phosphatidylcholine. PEMT uses S-adenosyl-L-methionine as a methyl donor.

References
PMID 19915674, PMID 22791820, PMID 10893425, PMID 24387990, PMID 24387991, PMID 7918629, PMID 9083101, PMID 14702039